One subsystem of AGORA2 Streptococcus agalactiae MRI Z1 202, a genome-scale metabolic model of Streptococcus agalactiae MRI Z1 202, version 2.01: 10 reactions and 17 genes.

reaction | equation | compartment | EC | gene rule | PMID
tRNA uracil 4-sulfurtransferase | Adenylyl-[ThiS protein] + S-sulfanylcysteine-[IscS protein] + Nicotinamide adenine dinucleotide phosphate - reduced <-> AMP + HS-[IscS protein] + Nicotinamide adenine dinucleotide phosphate + Thiocarboxy-[ThiS protein] | cytosol | - | 1154839.3.109_21.peg | -
thiazole phosphate synthesis | ATP + L-cysteine + 1-deoxy-D-xylulose 5-phosphate + L-tyrosine -> 4-Hydroxy-benzyl alcohol + 4-Methyl-5-(2-phosphoethyl)-thiazole + L-alanine + AMP + Carbon dioxide + Water + proton + Diphosphate | cytosol | - | unknown genes and (WP_000638895.1 or WP_000639602.1 or WP_000863499.1 or WP_000173346.1 or SAG0115_RS0103805) | -
thiamine-phosphate diphosphorylase | 2-Methyl-4-amino-5-hydroxymethylpyrimidine diphosphate + 4-Methyl-5-(2-phosphoethyl)-thiazole + proton -> Diphosphate + Thiamin monophosphate | cytosol | 2.5.1.3 | SAG0115_RS0102630 | -
thiamine-phosphate kinase | ATP + Thiamin monophosphate -> ADP + Thiamine diphosphate | cytosol | 2.7.4.16 | WP_000241520.1 or SAG0115_RS0100130 | -
Thiamine-phosphate diphosphorylase | 2-Methyl-4-amino-5-hydroxymethylpyrimidine diphosphate + 4-Methyl-5-[2-(phosphonooxy)ethyl]-1,3-thiazole-2-carboxylate + 2 proton <-> Carbon dioxide + Diphosphate + Thiamin monophosphate | cytosol | - | 1154839.3.523_5.peg | -
Thiamin Pyrophosphokinase (Ec 2.7.6.2) | ATP + Thiamin -> AMP + proton + Thiamine diphosphate | cytosol | 2.7.6.2 | SAG0115_RS0106375 | -
thiaminase | Water + Thiamin -> 4-Amino-5-hydroxymethyl-2-methylpyrimidine + 4-Methyl-5-(2-hydroxyethyl)-thiazole + proton | cytosol | 3.5.99.2 | SAG0115_RS0102420 or WP_001263956.1 | -
hydroxymethylpyrimidine kinase (ATP) | 4-Amino-5-hydroxymethyl-2-methylpyrimidine + ATP -> 4-Amino-2-methyl-5-phosphomethylpyrimidine + ADP + proton | cytosol | 2.7.1.49 | SAG0115_RS0102620 | -
phosphomethylpyrimidine kinase | 4-Amino-2-methyl-5-phosphomethylpyrimidine + ATP -> 2-Methyl-4-amino-5-hydroxymethylpyrimidine diphosphate + ADP | cytosol | 2.7.4.7 | 1154839.3.521_18.peg | -
hydroxyethylthiazole kinase | 4-Methyl-5-(2-hydroxyethyl)-thiazole + ATP -> 4-Methyl-5-(2-phosphoethyl)-thiazole + ADP + proton | cytosol | 2.7.1.50 | SAG0115_RS0102625 or WP_000280427.1 | -

Genes: SAG0115_RS0102625, WP_000280427.1, SAG0115_RS0102620, 1154839.3.521_18.peg, 1154839.3.109_21.peg, WP_000638895.1, WP_000639602.1, WP_000863499.1, WP_000173346.1, SAG0115_RS0103805, SAG0115_RS0106375, SAG0115_RS0102420, WP_001263956.1, WP_000241520.1, SAG0115_RS0100130, SAG0115_RS0102630, 1154839.3.523_5.peg

Subsystem: Thiamine metabolism